Achromobacter xylosoxidans GCA_001038045.1 (cristalzucsd/Achromobacter_xylosoxidans): Methionine Metabolism
Organism: Achromobacter xylosoxidans
18 reactions and 21 genes.
The model file names no subsystems; reactions are grouped by the subsystem or pathway that their identifiers have in BiGG, VMH, KEGG or MetaCyc, so a group may be only a fragment of its pathway.

reaction | equation | compartment | EC | gene rule | PMID
Homoserine O-succinyltransferase | L-Homoserine + Succinyl-CoA => O-Succinyl-L-homoserine + Coenzyme A | cytoplasm | 2.3.1.46 | - | -
O-succinylhomoserine lyase (L-cysteine) | L-Cysteine + O-Succinyl-L-homoserine => H+ + L-Cystathionine + Succinate | cytoplasm | 2.5.1.48 | G_KMJ92081__46__1 | -
Cystathionine b-lyase | L-Cystathionine + H2O => Ammonium + Pyruvate + L-Homocysteine | cytoplasm | 4.4.1.8 | G_KMJ89964__46__1 or G_KMJ91369__46__1 or G_KMJ91304__46__1 or G_KMJ89626__46__1 | -
Methionine synthase | 5-Methyltetrahydrofolate + L-Homocysteine => H+ + L-Methionine + 5,6,7,8-Tetrahydrofolate | cytoplasm | 2.1.1.13 | G_KMJ88663__46__1 or G_KMJ91704__46__1 or G_KMJ90390__46__1 or G_KMJ90518__46__1 | -
Methionine adenosyltransferase | L-Methionine + ATP + H2O => Phosphate + S-Adenosyl-L-methionine + Diphosphate | cytoplasm | 2.5.1.6 | G_KMJ88351__46__1 | -
Homocysteine S-methyltransferase | S-Adenosyl-L-methionine + L-Homocysteine => H+ + L-Methionine + S-Adenosyl-L-homocysteine | cytoplasm | 2.1.1.10 | G_KMJ88691__46__1 | -
S-adenosylhomocysteine nucleosidase | S-Adenosyl-L-homocysteine + H2O => S-Ribosyl-L-homocysteine + Adenine | cytoplasm | 3.2.2.9 | - | -
S-ribosylhomocysteine cleavage enzyme | S-Ribosyl-L-homocysteine => 4,5-dihydroxy-2,3-pentanedione + L-Homocysteine | cytoplasm | 4.4.1.21 | - | -
Autoinducer-2 kinase | 4,5-dihydroxy-2,3-pentanedione + ATP => H+ + ADP + (4S)-4-hydroxy-5-phosphonooxypentane-2,3-dione | cytoplasm | - | G_KMJ88451__46__1 | -
Phospho-AI-2 isomerase | (4S)-4-hydroxy-5-phosphonooxypentane-2,3-dione => 3-hydroxy-5-phosphonooxypentane-2,4-dione | cytoplasm | - | - | -
3-hydroxy-2,4-pentadione 5-phosphate thiolase | 3-hydroxy-5-phosphonooxypentane-2,4-dione + Coenzyme A => Dihydroxyacetone phosphate + Acetyl-CoA | cytoplasm | - | - | -
L-amino acid N-acyltransferase | Acetyl-CoA + L-Methionine <=> H+ + N-Acetylmethionine + Coenzyme A | cytoplasm | - | G_KMJ89341__46__1 | -
4,5-dihydroxy-2,3-pentanedione cyclization (spontaneous) | 4,5-dihydroxy-2,3-pentanedione => (2R,4S)-2-methyl-2,4-dihydroxydihydrofuran-3-one | cytoplasm | - | none (spontaneous) | -
(2R,4S)-2-methyl-2,3,3,4-tetrahydroxytetrahydrofuran synthesis (spontaneous) | (2R,4S)-2-methyl-2,4-dihydroxydihydrofuran-3-one + H2O => (2R,4S)-2-methyl-2,3,3,4-tetrahydroxytetrahydrofuran | cytoplasm | - | none (spontaneous) | -
Methionine oxidation 2 (spontaneous) | L-Methionine + Hydrogen peroxide => H2O + L-methionine-R-sulfoxide | cytoplasm | - | G_KMJ88997__46__1 or G_KMJ88492__46__1 | -
L-methionine-R-sulfoxide reductase | Reduced thioredoxin + L-methionine-R-sulfoxide => L-Methionine + Oxidized thioredoxin + H2O | cytoplasm | 1.8.4.14 | G_KMJ87570__46__1 or G_KMJ87721__46__1 or G_KMJ88770__46__1 or (G_KMJ87570__46__1 and G_KMJ87721__46__1) or G_KMJ89004__46__1 or G_KMJ91352__46__1 | -
Methionine oxidation (spontaneous) | L-Methionine + Hydrogen peroxide => H2O + L-Methionine Sulfoxide | cytoplasm | - | G_KMJ89035__46__1 | -
L-methionine-S-oxide reductase | Reduced thioredoxin + L-Methionine Sulfoxide => L-Methionine + Oxidized thioredoxin + H2O | cytoplasm | 1.8.4.14, 1.8.4.13 | G_KMJ87570__46__1 or G_KMJ87721__46__1 or G_KMJ88770__46__1 or (G_KMJ87570__46__1 and G_KMJ87721__46__1) or G_KMJ89004__46__1 or G_KMJ91352__46__1 | -